One subsystem of iCN718 strain model 470.1765, a genome-scale metabolic model of Acinetobacter baumannii strain 470.1765: 10 reactions and 24 genes.

1. 3-Hydroxypropionyl-CoA hydro-lyase, EC 4.2.1.116, 4.2.1.17
   3-Hydroxypropionyl-CoA <=> H2O + Propenoyl-CoA  (cytosol)
   Genes: ABAYE0482 or ABAYE0915 or ABAYE2065 or ABAYE2290 or ABAYE2304 or ABAYE2311 or ABAYE2369 or ABAYE2370 or ABAYE2628 or ABAYE2852 or ABAYE3186 or ABAYE3763 or ABAYE3764 or ABAYE3470

2. PPDH
   FAD + Propanoyl-CoA <=> FADH2 + Propenoyl-CoA  (cytosol)
   Genes: ABAYE1296 or ABAYE3768

3. FACT
   2-Oxobutanoate + CoA <=> Formate + 2 Propanoyl-CoA  (cytosol)

4. Phosphate acetyltransferase, EC 2.3.1.222, 2.3.1.8
   Phosphate + Propanoyl-CoA <=> CoA + Propanoyl phosphate  (cytosol)
   Genes: ABAYE1138 or ABAYE3283

5. Propionate kinase, EC 2.7.2.15
   ADP C10H12N5O10P2 + Propanoyl phosphate <=> ATP C10H12N5O13P3 + Propionate (n-C3:0)  (cytosol)
   Genes: ABAYE3282

6. APAT_1
   ATP C10H12N5O13P3 + Propionate (n-C3:0) <=> Propionyladenylate + Diphosphate  (cytosol)
   Genes: ABAYE0179 or ABAYE1413 or ABAYE3766

7. PACPT_1
   CoA + Propionyladenylate <=> AMP C10H12N5O7P + H+ + Propanoyl-CoA  (cytosol)
   Genes: ABAYE0179 or ABAYE1413 or ABAYE3766

8. 2-methylcitrate synthase, EC 2.3.3.5
   H2O + Oxaloacetate + Propanoyl-CoA => 2-Methylcitrate + CoA + H+  (cytosol)
   Genes: ABAYE3792

9. Propionyl-CoA carboxylase, EC 6.4.1.3
   ATP C10H12N5O13P3 + Bicarbonate + Propanoyl-CoA <=> ADP C10H12N5O10P2 + H+ + (S)-Methylmalonyl-CoA + Phosphate  (cytosol)
   Genes: ABAYE0480

10. (S)-Methylmalonate semialdehyde:NAD+ oxidoreductase (CoA-propanoylating), EC 1.2.1.27
   CoA + (S)-Methylmalonate semialdehyde + NAD+ => CO2 + NADH + Propanoyl-CoA  (cytosol)
   Genes: ABAYE1296 or ABAYE3768

Genes: ABAYE0482, ABAYE0915, ABAYE2065, ABAYE2290, ABAYE2304, ABAYE2311, ABAYE2369, ABAYE2370, ABAYE2628, ABAYE2852, ABAYE3186, ABAYE3763, ABAYE3764, ABAYE3470, ABAYE3282, ABAYE1138, ABAYE3283, ABAYE3792, ABAYE0480, ABAYE1296, ABAYE3768, ABAYE0179, ABAYE1413, ABAYE3766

Subsystem: Propanoate metabolism